One subsystem of ic_1306 (pascalaldo/bigg_models_data), a genome-scale metabolic model of an organism or community that the file does not name: 21 reactions and 23 genes.
The model file names no subsystems; reactions are grouped by the subsystem or pathway that their identifiers have in BiGG, VMH, KEGG or MetaCyc, so a group may be only a fragment of its pathway.

reaction | equation | compartment | EC | gene rule | PMID
3-deoxy-D-arabino-heptulosonate 7-phosphate synthetase | D-Erythrose 4-phosphate + H2O + Phosphoenolpyruvate → 2-Dehydro-3-deoxy-D-arabino-heptonate 7-phosphate + Phosphate | cytosol | 2.5.1.54 | c3122 or c0830 or c2100 | -
3-dehydroquinate synthase | 2-Dehydro-3-deoxy-D-arabino-heptonate 7-phosphate → 3-Dehydroquinate + Phosphate | cytosol | 4.2.3.4 | c4159 | -
3-dehydroquinate dehydratase, irreversible | 3-Dehydroquinate → 3-Dehydroshikimate + H2O | cytosol | 4.2.1.10 | c2088 | -
shikimate dehydrogenase | 3-Dehydroshikimate + H+ + NADPH ⇌ NADP+ + Shikimate | cytosol | 1.1.1.25, 1.1.1.282 | c2087 or c4042 | -
shikimate kinase | ATP + Shikimate → ADP + H+ + Shikimate 5-phosphate | cytosol | 2.7.1.71 | c4160 or c0495 | -
3-phosphoshikimate 1-carboxyvinyltransferase | Phosphoenolpyruvate + Shikimate 5-phosphate ⇌ 5-O-(1-Carboxyvinyl)-3-phosphoshikimate + Phosphate | cytosol | 2.5.1.19 | c1046 | -
chorismate synthase | 5-O-(1-Carboxyvinyl)-3-phosphoshikimate → chorismate + Phosphate | cytosol | 4.2.3.5 | c2875 | -
anthranilate synthase | chorismate + L-Glutamine → Anthranilate + L-Glutamate + H+ + Pyruvate | cytosol | 4.1.3.27 | c1729 and c1730 | -
acetyl-CoA:anthranilate acetyltransferase | Acetyl-CoA + Anthranilate → N-Acetylanthranilate + CoA | cytosol | - | c1895 | -
anthranilate phosphoribosyltransferase | Anthranilate + 5-Phospho-alpha-D-ribose 1-diphosphate → Diphosphate + N-(5-Phospho-D-ribosyl)anthranilate | cytosol | 2.4.2.18 | c1729 | -
phenylalanine transaminase | 2-Oxoglutarate + L-Phenylalanine ⇌ L-Glutamate + Phenylpyruvate | cytosol | 2.6.1.1, 2.6.1.5, 2.6.1.57 | c5031 or c1070 or c4692 | -
tyrosine transaminase | 2-Oxoglutarate + L-Tyrosine ⇌ 3-(4-Hydroxyphenyl)pyruvate + L-Glutamate | cytosol | 2.6.1.1, 2.6.1.5, 2.6.1.57 | c5031 or c1070 | -
Tryptophanase (L-tryptophan) | H2O + L-Tryptophan ⇌ Indole + Ammonium + Pyruvate | cytosol | 4.1.99.1 | c4631 | -
tryptophan synthase (indole) | Indole + L-Serine → H2O + L-Tryptophan | cytosol | 4.2.1.122, 4.2.1.20 | c1725 and c1726 | -
chorismate mutase | chorismate → Prephenate | cytosol | 5.4.99.5 | c3120 or c3121 | -
prephenate dehydrogenase | NAD+ + Prephenate → 3-(4-Hydroxyphenyl)pyruvate + CO2 + NADH | cytosol | 1.3.1.12 | c3121 | -
prephenate dehydratase | H+ + Prephenate → CO2 + H2O + Phenylpyruvate | cytosol | 4.2.1.51, 4.2.1.91 | c3120 | -
Quinate dehydrogenase | NAD+ + Quinate ⇌ 3-Dehydroquinate + 2 H+ + NADH | cytosol | 1.1.1.24, 1.1.1.282 | c2087 | -
tryptophan synthase (indoleglycerol phosphate) | C'-(3-Indolyl)-glycerol 3-phosphate + L-Serine → Glyceraldehyde 3-phosphate + H2O + L-Tryptophan | cytosol | 4.2.1.20 | c1725 and c1726 | -
tryptophan synthase (indoleglycerol phosphate) | C'-(3-Indolyl)-glycerol 3-phosphate → Glyceraldehyde 3-phosphate + Indole | cytosol | 4.1.2.8, 4.2.1.20 | c1725 and c1726 | -
phospho-L-tyrosine phosphatase (periplasmic) | H2O + Phosphotyrosine → Phosphate + L-Tyrosine | periplasm | - | c5045 | -

Genes: c1895, c1729, c1730, c3120, c3121, c2875, c3122, c0830, c2100, c4159, c2088, c5031, c1070, c4692, c1046, c2087, c4042, c4160, c0495, c4631, c1725, c1726, c5045

Subsystem: Tyrosine, Tryptophan, and Phenylalanine Metabolism